Pyruvate metabolism in an organism or community that the file does not name
Subsystem of 12633 (SBRG/Pseudomonas_putida_GEMs), a genome-scale metabolic model of an organism or community that the file does not name. It holds 7 reactions and 14 genes.
The model file names no subsystems; reactions are grouped by the subsystem or pathway that their identifiers have in BiGG, VMH, KEGG or MetaCyc, so a group may be only a fragment of its pathway.

1. alcohol dehydrogenase ethanol, EC 1.1.1.1
   Ethanol + NAD+ <=> Acetaldehyde + H+ + NADH  (cytosol)
   Genes: PP_3839

2. acetaldehyde dehydrogenase acetylating, EC 1.2.1.10
   Acetaldehyde + CoA + NAD+ <=> Acetyl-CoA + H+ + NADH  (cytosol)
   Genes: pWW0_093 or 31800_03060

3. phosphotransacetylase, EC 2.3.1.8
   Acetyl-CoA + Phosphate <=> Acetyl phosphate + CoA  (cytosol)
   Genes: PP_0774

4. D lactate dehydrogenase, EC 1.1.1.28
   D-Lactate + NAD+ <=> H+ + NADH + Pyruvate  (cytosol)
   Genes: 12633_01219

5. (S)-Malate:(acceptor) oxidoreductase, EC 1.1.5.4
   FAD + L-Malate => FADH2 + Oxaloacetate  (cytosol)
   Genes: PP_0751 or PP_1251 or PP_2925

6. Acetate-CoA ligase (AMP-forming), EC 6.2.1.17
   ATP + CoA + Propionate (n-C3:0) => AMP + Propanoyl-CoA + Diphosphate  (mitochondrion)
   Genes: 12633_04029 or 12633_01890 or 12633_04733

7. acetyl CoA synthetase, EC 6.2.1.1
   Acetate + ATP + CoA => Acetyl-CoA + AMP + Diphosphate  (cytosol)
   Genes: acsA-I [PP_4487] or acsA-II [PP_4702] or aacs [PP_3071]